Steroid biosynthesis in Mycobacterium sp. (strain KMS)
Subsystem of Path2Models BMID000000141926, a genome-scale metabolic model of Mycobacterium sp. (strain KMS). It holds 2 reactions and 1 gene.
The model assigns no subsystems; reactions are grouped by the KEGG pathway of their KEGG reaction, so a group may be only a fragment of its pathway. Arrows are two-way because the pipeline did not curate directions.

reaction | equation | compartment | EC | gene rule | PMID
MNXR33163_i: sterol,NADPH:oxygen oxidoreductase (14-methyl cleaving) | 4 H2O + formate + 3 NADP(+) + 4α-methyl-5α-ergosta-8,14,24(28)-trien-3β-ol ⇌ 2 H(+) + obtusifoliol + 3 dioxygen + 3 NADPH | intracellular | 1.14.13.70 | Mkms_4670 | -
MNXR3255_i: Lanosterol,NADPH:oxygen oxidoreductase (14-methyl cleaving) | 2 H(+) + 3 dioxygen + lanosterol + 3 NADPH ⇌ 4,4-dimethyl-5alpha-cholesta-8,14,24-trien-3beta-ol + 4 H2O + formate + 3 NADP(+) | intracellular | 1.14.13.70 | Mkms_4670 | -